# Riboflavin metabolism - Streptococcus iniae SF1
KEGG pathway sik00740
Organism: Streptococcus iniae SF1 (Prokaryotes > Bacteria > Bacilli > Streptococcus)
The steps and any description are KEGG's general ones. This genome's genes are matched to them by orthology.
Class: Metabolism > Metabolism of cofactors and vitamins

## Reactions
  5-Amino-6-(5'-phospho-D-ribitylamino)uracil => 5-Amino-6-(1-D-ribitylamino)uracil. 5-Amino-6-(5'-phospho-D-ribitylamino)uracil + H2O <=> 5-Amino-6-(1-D-ribitylamino)uracil + Orthophosphate (R07280, EC 3.1.3.104). Catalysed by 5-amino-6-(5-phospho-D-ribitylamino)uracil phosphatase: K710_1733.
  Riboflavin => FMN. ATP + Riboflavin <=> ADP + FMN (R00549, EC 2.7.1.26). Catalysed by riboflavin kinase / FMN adenylyltransferase: K710_0972.
  FMN => FAD. ATP + FMN <=> Diphosphate + FAD (R00161, EC 2.7.7.2). Catalysed by riboflavin kinase / FMN adenylyltransferase: K710_0972.
  Dimethylallyl diphosphate => Dimethylallyl phosphate. Dimethylallyl diphosphate + H2O <=> Dimethylallyl phosphate + Orthophosphate (R12896, EC 3.6.1.-). Catalysed by ADP-ribose diphosphatase: K710_1503.
